One subsystem of Stanieria-Cyanosphaera (paromita98/RECONSTRUCTION-OF-GENOME-SCALE-METABOLIC-MODEL), a genome-scale metabolic model of Stanieria cyanosphaera: 3 reactions.

1. (R)-Glycerate:NAD+ oxidoreductase, EC 1.1.1.60
   H+ + Tartronate semialdehyde + NADH => NAD + Glycerate  (cytosol)
   KEGG R01745; MetaNetX MNXR100682

2. ATP:(R)-glycerate 2-phosphotransferase, EC 2.7.1.165
   ATP + Glycerate => H+ + ADP + 2-Phospho-D-glycerate  (cytosol)
   KEGG R08572; MetaNetX MNXR100329

3. (R)-Glycerate:NADP+ oxidoreductase, EC 1.1.1.60
   H+ + Tartronate semialdehyde + NADPH => NADP + Glycerate  (cytosol)
   KEGG R01747; MetaNetX MNXR107151

Subsystem: D-galactarate degradation I